Mada85 (Talon-Jost/SynCom): acetaldehyde biosynthesis I
Organism: an organism or community that the file does not name
17 reactions and 4 genes.

1. Ethanol:NAD+ oxidoreductase (rxn00543_c0), EC 1.1.1.1
   NAD + Ethanol ⇌ H+ + NADH + Acetaldehyde  (cytosol)
   Genes: gnl_DSMZ_unitig_0_quiver_consensus_2972140_2971001
   KEGG R00754; MetaNetX MNXR95725

2. Glycerol:NAD+ oxidoreductase (rxn00763_c0), EC 1.1.1.21, 1.1.1.139
   NAD + Glycerol ⇌ H+ + NADH + D-Glyceraldehyde  (cytosol)
   Genes: gnl_DSMZ_unitig_0_quiver_consensus_2972140_2971001 or gnl_DSMZ_unitig_0_quiver_consensus_3103275_3102448 or gnl_DSMZ_unitig_0_quiver_consensus_3231170_3232030
   KEGG R01036; MetaNetX MNXR95709

3. Retinol:NAD+ oxidoreductase (rxn01530_c0), EC 1.1.1.1
   NAD + Retinol ⇌ H+ + NADH + Retinal  (cytosol)
   Genes: gnl_DSMZ_unitig_0_quiver_consensus_2972140_2971001
   KEGG R02124; MetaNetX MNXR103439

4. Propane-1,3-diol:NAD+ 1-oxidoreductase (rxn01710_c0), EC 1.1.1.202
   H+ + NADH + Propanal ⇌ NAD + Optal  (cytosol)
   Genes: gnl_DSMZ_unitig_0_quiver_consensus_2963913_2965154 or gnl_DSMZ_unitig_0_quiver_consensus_2972140_2971001
   KEGG R02377; MetaNetX MNXR95727

5. Phenylethylalcohol:NAD+ oxidoreductase (rxn01902_c0), EC 1.1.1.1
   NAD + 2-phenylethanol ⇌ H+ + NADH + alpha-Tolualdehyde  (cytosol)
   Genes: gnl_DSMZ_unitig_0_quiver_consensus_2972140_2971001
   KEGG R02611; MetaNetX MNXR95722

6. 4-Hydroxyphenylethanol:NAD+ oxidoreductase (rxn02996_c0), EC 1.1.1.1
   NAD + Tyrosol ⇌ H+ + NADH + 4-Hydroxyphenylacetaldehyde  (cytosol)
   Genes: gnl_DSMZ_unitig_0_quiver_consensus_2972140_2971001
   KEGG R04304; MetaNetX MNXR108795

7. rxn03282 (rxn03282_c0), EC 1.1.1.1
   NAD + 5beta-Cholestane-3alpha,7alpha,26-triol ⇌ H+ + NADH + 3alpha,7alpha-Dihydroxy-5beta-cholestan-26-al  (cytosol)
   Genes: gnl_DSMZ_unitig_0_quiver_consensus_2972140_2971001
   KEGG R04805; MetaNetX MNXR109129

8. 3,4-Dihydroxyphenylethyleneglycol:NAD+ oxidoreductase (rxn03333_c0), EC 1.1.1.1
   NAD + 3,4-Dihydroxyphenylethyleneglycol ⇌ H+ + NADH + 3,4-Dihydroxymandelaldehyde  (cytosol)
   Genes: gnl_DSMZ_unitig_0_quiver_consensus_2972140_2971001
   KEGG R04880; MetaNetX MNXR94833

9. 3-Methylbutanol:NAD(P) oxidoreductase (rxn03955_c0), EC 1.1.1.1
   NAD + Isoamyl alcohol ⇌ H+ + NADH + 3-Methylbutanal  (cytosol)
   Genes: gnl_DSMZ_unitig_0_quiver_consensus_2972140_2971001
   MetaNetX MNXR95720

10. 1-hydroxymethylnaphthalene:NAD+ oxidoreductase (rxn04726_c0), EC 1.1.1.1
   NAD + 1-Naphthalenemethanol ⇌ H+ + NADH + 1-Naphthaldehyde  (cytosol)
   Genes: gnl_DSMZ_unitig_0_quiver_consensus_2972140_2971001
   KEGG R06917; MetaNetX MNXR110642

11. (2-naphthyl)methanol:NAD+ oxidoreductase (rxn04736_c0), EC 1.1.1.1
   NAD + (2-Naphthyl)methanol ⇌ H+ + NADH + 2-Naphthaldehyde  (cytosol)
   Genes: gnl_DSMZ_unitig_0_quiver_consensus_2972140_2971001
   KEGG R06927; MetaNetX MNXR110652

12. Trichloroethanol:NAD+ oxidoreductase (rxn04908_c0), EC 1.1.1.1
   H+ + NADH + Chloral hydrate → H2O + NAD + Trichloroethanol  (cytosol)
   Genes: gnl_DSMZ_unitig_0_quiver_consensus_2972140_2971001
   KEGG R07105; MetaNetX MNXR110813

13. alcophosphamide:NAD+ oxidoreductase (rxn11809_c0), EC 1.1.1.1
   H+ + NADH + Aldophosphamide ⇌ NAD + Alcophosphamide  (cytosol)
   Genes: gnl_DSMZ_unitig_0_quiver_consensus_2972140_2971001
   KEGG R08281; MetaNetX MNXR111836

14. 2-phenyl-1,3-propanediol monocarbamate:NAD+ oxidoreductase (rxn11834_c0), EC 1.1.1.1
   NAD + 2-Phenyl-1,3-propanediol monocarbamate ⇌ H+ + NADH + 3-Carbamoyl-2-phenylpropionaldehyde  (cytosol)
   Genes: gnl_DSMZ_unitig_0_quiver_consensus_2972140_2971001
   KEGG R08306; MetaNetX MNXR111858

15. 4-hydroxy-5-phenyltetrahydro-1,3-oxazin-2-one:NAD+ oxidoreductase (rxn11838_c0), EC 1.1.1.1
   NAD + 4-Hydroxy-5-phenyltetrahydro-1,3-oxazin-2-one ⇌ H+ + NADH + 5-Phenyl-1,3-oxazinane-2,4-dione  (cytosol)
   Genes: gnl_DSMZ_unitig_0_quiver_consensus_2972140_2971001
   KEGG R08310; MetaNetX MNXR111862

16. trans-3-Chloro-2-propene-1-ol:NAD+ oxidoreductase (rxn14054_c0), EC 1.1.1.1
   NAD + trans-3-Chloro-2-propene-1-ol ⇌ H+ + NADH + 3-Chloroallyl aldehyde  (cytosol)
   Genes: gnl_DSMZ_unitig_0_quiver_consensus_2972140_2971001
   KEGG R05233; MetaNetX MNXR109409

17. cis-3-Chloro-2-propene-1-ol:NAD+ oxidoreductase (rxn14089_c0), EC 1.1.1.1
   NAD + cis-3-Chloro-2-propene-1-ol ⇌ H+ + NADH + cis-3-Chloroallyl aldehyde  (cytosol)
   Genes: gnl_DSMZ_unitig_0_quiver_consensus_2972140_2971001
   KEGG R05234; MetaNetX MNXR109410